Plant polysaccharide degradation in Klebsiella pneumoniae VAKPC254
Subsystem of AGORA2 Klebsiella pneumoniae VAKPC254, a genome-scale metabolic model of Klebsiella pneumoniae VAKPC254, version 2.01. It holds 10 reactions and 9 genes.
Reactions are grouped by the subsystem they have in other AGORA2 strains.

1. UDP-apiose:apigenin 7-O-beta-D-glucoside 2-O-beta-D-apiofuranosyltransferase
   Apigenin 7-O-beta-D-glucoside + UDP-apiose ⇌ Apigenin 7-O-[beta-D-apiosyl-(1->2)-beta-D-glucoside] + H+ + UDP  (cytoplasm)
   Genes: HK37_RS02715

2. arabinotriose arabinosidase, periplasmatic
   Arabinotriose + 2 H2O → 3 L-arabinose  (periplasm)

3. ATP:L-arabinose 1-phosphotransferase
   L-arabinose + ATP ⇌ ADP + beta-L-Arabinose 1-phosphate  (cytoplasm)
   Genes: WP_002882885.1 or HK37_RS24585

4. a-galactosidase (stachyose), EC 3.2.1.22
   H2O + Stachyose ⇌ D-Galactose + Raffinose  (cytoplasm)
   Genes: WP_004151861.1 or HK37_RS00055 or HK37_RS24535

5. Raffinose galactohydrolase, EC 3.2.1.22
   H2O + Raffinose → D-Galactose + Sucrose  (cytoplasm)
   Genes: WP_004151861.1 or HK37_RS00055 or HK37_RS24535

6. sucrose hydrolyzing enzyme, EC 3.2.1.26
   H2O + Sucrose → D-Fructose + D-glucose  (cytoplasm)

7. raffinose hydrolyzing enzyme, EC 3.2.1.26
   H2O + Raffinose → D-Fructose + Melibiose  (cytoplasm)

8. a-galactosidase (melibiose), EC 3.2.1.22
   H2O + Melibiose → D-Galactose + D-glucose  (cytoplasm)
   Genes: WP_004151861.1 or HK37_RS00055 or HK37_RS24535

9. Vicianin hydrolase
   Benzaldehyde cyanohydrin + Vicianose ⇌ H2O + (R)-Vicianin  (cytoplasm)
   Genes: HK37_RS08830 or HK37_RS05675 or HK37_RS10685

10. Xylotetraose degradation
   4 H2O + Xylooligosaccharide, xylotetraose → 4 aldehydo-D-xylose  (cytoplasm)